Biosynthesis of unsaturated fatty acids in Kosmotoga olearia (strain TBF 19.5.1)
Subsystem of Path2Models BMID000000140326, a genome-scale metabolic model of Kosmotoga olearia (strain TBF 19.5.1). It holds 5 reactions and 4 genes.
The model assigns no subsystems; reactions are grouped by the KEGG pathway of their KEGG reaction, so a group may be only a fragment of its pathway. Arrows are two-way because the pipeline did not curate directions.

1. R07764 (MNXR148_i), EC 4.2.1.134
   H2O + (2E)-Octadecenoyl-[acp] <=> 3-Hydroxyoctadecanoyl-[acp]  (intracellular)
   Genes: Kole_0968

2. R07763 (MNXR192_i), EC 1.1.1.100
   H(+) + 3-Oxostearoyl-[acp] + NADPH <=> 3-Hydroxyoctadecanoyl-[acp] + NADP(+)  (intracellular)
   Genes: Kole_0050

3. R07759 (MNXR60504_i), EC 1.1.1.-, 1.1.1.211, 1.1.1.330
   H(+) + 3-oxooctadecanoyl-CoA(4-) + NADPH <=> 3-hydroxyoctadecanoyl-CoA(4-) + NADP(+)  (intracellular)
   Genes: Kole_0050

4. R07762 (MNXR36453_i), EC 2.3.1.179, 2.3.1.199, 2.3.1.41
   CO(2) + 3-Oxostearoyl-[acp] + holo-[acyl-carrier protein] <=> carboxyacetyl-[acyl-carrier protein] + palmitoyl-[acyl-carrier protein]  (intracellular)
   Genes: Kole_0973

5. R07765 (MNXR1839_i), EC 1.3.1.93
   H(+) + NADH(2-) + (2E)-Octadecenoyl-[acp] <=> Octadecanoyl-[acyl-carrier protein] + NAD(+)  (intracellular)
   Genes: Kole_0970